1261060.4 (emmamglass/bacterialvaginosis_interactions): Primary bile acid biosynthesis
Organism: Gardnerella vaginalis JCP7672
4 reactions and 1 gene.
The model file names no subsystems; reactions are grouped by the subsystem or pathway that their identifiers have in BiGG, VMH, KEGG or MetaCyc, so a group may be only a fragment of its pathway.
Gene identifiers with a prefix, such as metg:HT051_02635, appear to be sequence matches in KEGG and can belong to other species.

reaction | equation | compartment | EC | gene rule | PMID
Glycochenodeoxycholate amidohydrolase | Glycochenodeoxycholate + H2O <=> Chenodiol + Glycine | cytosol | 3.5.1.24 | metg:HT051_02635 | -
Glycocholate amidohydrolase | Glycocholate + H2O <=> Cholate + Glycine | cytosol | 3.5.1.24 | metg:HT051_02635 | -
Taurocholate amidohydrolase | Taurocholate + H2O <=> Taurine + Cholate | cytosol | 3.5.1.24 | metg:HT051_02635 | -
chenodeoxycholoyltaurine amidohydrolase | Taurochenodeoxycholate + H2O <=> Taurine + Chenodiol | cytosol | 3.5.1.24, 3.5.1.74 | metg:HT051_02635 | -